Tryptophan metabolism in Helicobacter pylori GAM96Ai
Subsystem of AGORA2 Helicobacter pylori GAM96Ai, a genome-scale metabolic model of Helicobacter pylori GAM96Ai, version 2.01. It holds 12 reactions and 18 genes.
Reactions are grouped by the subsystem they have in other AGORA2 strains.

- 2 Acetyl-CoA <=> Acetoacetyl-CoA + CoA in the cytoplasm. Acetyl Coenzyme A C-Acetyltransferase (EC 2.3.1.9), encoded by HMPREF1430_RS04850 or HMPREF1430_RS04850 or WP_025451158.1.
- chorismate + L-glutamine => anthranilate + L-glutamate + H+ + Pyruvate in the cytoplasm. anthranilate synthase (EC 4.1.3.27), encoded by 1159058.3.1597_2.peg or 1159058.3.1598_1.peg.
- anthranilate + 5-Phospho-alpha-D-ribose 1-diphosphate => Diphosphate + N-(5-Phospho-D-ribosyl)anthranilate in the cytoplasm. anthranilate phosphoribosyltransferase (EC 2.4.2.18), encoded by 1159058.3.1596_5.peg.
- N-(5-Phospho-D-ribosyl)anthranilate <=> 1-(2-Carboxyphenylamino)-1-deoxy-D-ribulose 5-phosphate in the cytoplasm. phosphoribosylanthranilate isomerase (EC 5.3.1.24), encoded by 1159058.3.1595_9_6.peg.
- 1-(2-Carboxyphenylamino)-1-deoxy-D-ribulose 5-phosphate + H+ => C-(3-Indolyl)-glycerol 3-phosphate + CO2 + H2O in the cytoplasm. indole-3-glycerol-phosphate synthase (EC 4.1.1.48), encoded by 1159058.3.1595_9_6.peg.
- C-(3-Indolyl)-glycerol 3-phosphate + L-serine => Glyceraldehyde 3-phosphate + H2O + L-tryptophan in the cytoplasm. tryptophan synthase (indoleglycerol phosphate) (EC 4.2.1.20), encoded by 1159058.3.1593_10.peg or 1159058.3.1594_11.peg.
- C-(3-Indolyl)-glycerol 3-phosphate <=> Glyceraldehyde 3-phosphate + Indole in the cytoplasm. (1S,2R)-1-C-(indol-3-yl)glycerol 3-phosphate (EC 4.2.1.20), encoded by (HMPREF1430_RS06705 and HMPREF1430_RS06710) or HMPREF1430_RS07340.
- Indole + L-serine => H2O + L-tryptophan in the cytoplasm. tryptophan synthase (indole) (EC 4.2.1.122, 4.2.1.20), encoded by (HMPREF1430_RS06705 and HMPREF1430_RS06710) or HMPREF1430_RS07340.
- chorismate + Ammonium => anthranilate + H2O + H+ + Pyruvate in the cytoplasm. anthranilate synthase 2 (EC 4.1.3.27), encoded by HMPREF1430_RS06730 and HMPREF1430_RS06725.
- 5-(beta-Formylethyl)-4,6-dihydroxypicolinate + H2O + NADP+ <=> 5-(beta-Carboxyethyl)-4,6-dihydroxypicolinate + 2 H+ + NADPH in the cytoplasm. 5-(2-Formylethyl)-4,6-dihydroxypicolinate: NADP+ Oxidoreductase, encoded by HMPREF1430_RS01000 or WP_001968500.1.
- 5-(beta-Formylethyl)-4,6-dihydroxypicolinate + H2O + NAD+ <=> 5-(beta-Carboxyethyl)-4,6-dihydroxypicolinate + 2 H+ + NADH in the cytoplasm. 5-(2-Formylethyl)-4,6-dihydroxypicolinate: NAD+ Oxidoreductase, encoded by HMPREF1430_RS01000 or WP_001968500.1.
- 2 3-hydroxyanthranilate + 4 O2 => Cinnavalininate + 2 Hydrogen peroxide + 4 H+ + 2 superoxide in the cytoplasm. Catalase (EC 1.11.1.6), encoded by WP_000247328.1 or HMPREF1430_RS02555 or HMPREF1430_RS01060.

Genes: HMPREF1430_RS04850, WP_025451158.1, 1159058.3.1596_5.peg, 1159058.3.1597_2.peg, 1159058.3.1598_1.peg, HMPREF1430_RS06730, HMPREF1430_RS06725, HMPREF1430_RS01000, WP_001968500.1, WP_000247328.1, HMPREF1430_RS02555, HMPREF1430_RS01060, 1159058.3.1595_9_6.peg, 1159058.3.1593_10.peg, 1159058.3.1594_11.peg, HMPREF1430_RS06705, HMPREF1430_RS06710, HMPREF1430_RS07340